Phenylalanine metabolism in Bartonella rochalimae ATCC BAA-1498
Subsystem of 685782.3 (emmamglass/ProbioticsAndWomensHealth), a genome-scale metabolic model of Bartonella rochalimae ATCC BAA-1498. It holds 9 reactions and 9 genes.
The model file names no subsystems; reactions are grouped by the subsystem or pathway that their identifiers have in BiGG, VMH, KEGG or MetaCyc, so a group may be only a fragment of its pathway.
Identifiers like roa:Pd630_LPD06390 are KEGG genes, often of other species, which seem to stand in for this genome's matching genes.

1. 3-Hydroxyadipyl-Coa Dehydrogenase, EC 1.1.1.157, 1.1.1.35
   (3S)-3-Hydroxyadipyl-CoA + NAD ⇌ 3-Oxoadipyl-CoA + NADH + H+  (cytosol)
   Genes: roa:Pd630_LPD06390

2. 2-phenylacetamide amidohydrolase, EC 3.5.1.4
   2-Phenylacetamide + H2O + H+ ⇌ PACT + NH3  (cytosol)
   Genes: lagg:B0E33_10030

3. Phenylacetate-Coa Ligase, EC 6.2.1.30
   ATP + CoA + PACT → PPi + AMP + 2 H+ + Phenylacetyl-CoA  (cytosol)
   Genes: dba:Dbac_1405 or dwd:DSCW_47150

4. Phenylacetyl-Coa:Oxygen Oxidoreductase (1,2-Epoxidizing), EC 1.14.13.149
   Phenylacetyl-CoA + NADPH + O2 + H+ → H2O + NADP + 2-(1,2-Epoxy-1,2-dihydrophenyl)acetyl-CoA  (cytosol)
   Genes: bif:N288_11275

5. 2,3-Dehydroadipyl-Coa Hydratase, EC 4.2.1.17
   (3S)-3-Hydroxyadipyl-CoA ⇌ 5-Carboxy-2-pentenoyl-CoA + H2O  (cytosol)
   Genes: dex:HWD60_13890

6. 3-oxo-5,6-dehydrosuberyl-CoA thiolase, EC 2.3.1.16
   (5Z)-7-carboxy-3-oxohept-5-enoyl-CoA + CoA ⇌ Acetyl-CoA + 5-Carboxy-2-pentenoyl-CoA  (cytosol)
   Genes: aalg:AREALGSMS7_02917

7. 2-(1,2-Epoxy-1,2-Dihydrophenyl)Acetyl-Coa Isomerase, EC 5.3.3.18
   2-Oxepin-2(3H)-ylideneacetyl-CoA → 2-(1,2-Epoxy-1,2-dihydrophenyl)acetyl-CoA  (cytosol)
   Genes: aalg:AREALGSMS7_02917

8. 2-oxopent-4-enoate hydratase, EC 4.2.1.80
   Oxopent-4-enoate + H2O ⇌ 4-Hydroxy-2-oxovalerate  (cytosol)
   Genes: ebw:BWG_0239

9. Phenylalanine Transaminase, EC 2.6.1.1, 2.6.1.5, 2.6.1.57
   L-Glutamate + Phenylpyruvate ⇌ 2-Oxoglutarate + L-Phenylalanine  (cytosol)
   Genes: bara:BA1379B_009030

Genes: roa:Pd630_LPD06390, lagg:B0E33_10030, dex:HWD60_13890, aalg:AREALGSMS7_02917, ebw:BWG_0239, bara:BA1379B_009030, bif:N288_11275, dba:Dbac_1405, dwd:DSCW_47150